Cardiolipin Biosynthesis CL(8:0/10:0/21:0/23:0) (SMP0667384)

Organism: Rattus norvegicus
Category: Metabolite Pathway / Metabolic
Propagated by homology from SMP0226472

Description:
Cardiolipin (CL) is an important component of the inner mitochondrial membrane where it constitutes about 20% of the total lipid composition. It is essential for the optimal function of numerous enzymes that are involved in mitochondrial energy metabolism (Wikipedia). Cardiolipin biosynthesis occurs mainly in the mitochondria, but there also exists an alternative synthesis route for CDP-diacylglycerol that takes place in the endoplasmic reticulum. This second route may supplement this pathway. All membrane-localized enzymes are coloured dark green in the image. First, dihydroxyacetone phosphate (or glycerone phosphate) from glycolysis is used by the cytosolic enzyme glycerol-3-phosphate dehydrogenase [NAD(+)] to synthesize sn-glycerol 3-phosphate. Second, the mitochondrial outer membrane enzyme glycerol-3-phosphate acyltransferase esterifies an acyl-group to the sn-1 position of sn-glycerol 3-phosphate to form 1-acyl-sn-glycerol 3-phosphate (lysophosphatidic acid or LPA). Third, the enzyme 1-acyl-sn-glycerol-3-phosphate acyltransferase converts LPA into phosphatidic acid (PA or 1,2-diacyl-sn-glycerol 3-phosphate) by esterifying an acyl-group to the sn-2 position of the glycerol backbone. PA is then transferred to the inner mitochondrial membrane to continue cardiolipin synthesis. Fourth, magnesium-dependent phosphatidate cytidylyltransferase catalyzes the conversion of PA into CDP-diacylglycerol. Fifth, CDP-diacylglycerol--glycerol-3-phosphate 3-phosphatidyltransferase synthesizes phosphatidylglycerophosphate (PGP). Sixth, phosphatidylglycerophosphatase and protein-tyrosine phosphatase dephosphorylates PGP to form phosphatidylglycerol (PG). Last, cardiolipin synthase catalyzes the synthesis of cardiolipin by transferring a phosphatidyl group from a second CDP-diacylglycerol to PG. It requires a divalent metal cation cofactor.

References:
PMID 15057822, PMID 22673903, PMID 15489334, PMID 15632090